Sulfur metabolism in Shigella dysenteriae CDC 74 1112
Subsystem of AGORA2 Shigella dysenteriae CDC 74 1112, a genome-scale metabolic model of Shigella dysenteriae CDC 74 1112, version 2.01. It holds 7 reactions and 9 genes.

- Menaquinol 8 + Phosphoadenosine phosphosulfate => 2 proton + Menaquinone 8 + adenosine 3,5-bismonophosphate(4-) + Sulfite in the cytosol. Adenosine phosphosulfate reductase (Menaquinol) (EC 1.8.4.8), encoded by 941429.3.2686_12.peg.
- 5 proton + 3 Nicotinamide adenine dinucleotide phosphate - reduced + Sulfite => 3 Water + Hydrogen sulfide + 3 Nicotinamide adenine dinucleotide phosphate in the cytosol. sulfite reductase (NADPH2) (EC 1.8.1.2), encoded by 941429.3.2684_15.peg or 941429.3.2685_14.peg.
- hydrogen cyanide + thiosulfate(2-) <=> proton + Sulfite + thiocyanate in the cytosol. Thiosulfate Sulfurtransferase (EC 2.8.1.1), encoded by SDB_RS11510.
- ATP + GTP + Water + sulfate => 5-adenylyl sulfate(2-) + GDP + hydrogenphosphate + Diphosphate in the cytosol. Sulfate adenyltransferase (EC 2.7.7.4), encoded by SDB_RS03475 and SDB_RS03470.
- 2-Oxoglutarate + O2 + Taurine => Aminoacetaldehyde + Carbon dioxide + proton + Sulfite + Succinate in the cytosol. Taurine dioxygenase (EC 1.14.11.17), encoded by SDB_RS08440.
- Water + Phosphoadenosine phosphosulfate + Reduced thioredoxin => AMP + 2 proton + hydrogenphosphate + Sulfite + Oxidized thioredoxin in the cytosol. AMP,sulfite:thioredoxin-disulfide oxidoreductase(adenosine-5-phosphosulfate-forming) (EC 1.8.4.10), encoded by unknown gene and SDB_RS08760.
- proton + Nicotinamide adenine dinucleotide phosphate - reduced + Oxidized thioredoxin <=> Nicotinamide adenine dinucleotide phosphate + Reduced thioredoxin in the cytosol. Thioredoxin reductase (EC 1.8.1.9), encoded by SDB_RS10660.